# Cardiolipin Biosynthesis CL(i-13:0/i-19:0/i-15:0/a-15:0) (SMP0059343, PW060282)

Organism: Homo sapiens
Category: Disease

## Summary
Cardiolipin (CL) is an important component of the inner mitochondrial membrane where it constitutes about 20% of the total lipid composition. It is essential for the optimal function of numerous enzymes that are involved in mitochondrial energy metabolism. (Wikipedia) Cardiolipin biosynthesis occurs mainly in the mitochondria, but there also exists an alternative synthesis route for CDP-diacylglycerol that takes place in the endoplasmic reticulum. This second route may supplement this pathway. All membrane-localized enzymes are coloured dark green in the image. First, dihydroxyacetone phosphate (or glycerone phosphate) from glycolysis is used by the cytosolic enzyme glycerol-3-phosphate dehydrogenase [NAD(+)] to synthesize sn-glycerol 3-phosphate. Second, the mitochondrial outer membrane enzyme glycerol-3-phosphate acyltransferase esterifies an acyl-group to the sn-1 position of sn-glycerol 3-phosphate to form 1-acyl-sn-glycerol 3-phosphate (lysophosphatidic acid or LPA). Third, the enzyme 1-acyl-sn-glycerol-3-phosphate acyltransferase converts LPA into phosphatidic acid (PA or 1,2-diacyl-sn-glycerol 3-phosphate) by esterifying an acyl-group to the sn-2 position of the glycerol backbone. PA is then transferred to the inner mitochondrial membrane to continue cardiolipin synthesis. Fourth, magnesium-dependent phosphatidate cytidylyltransferase catalyzes the conversion of PA into CDP-diacylglycerol. Fifth, CDP-diacylglycerol--glycerol-3-phosphate 3-phosphatidyltransferase synthesizes phosphatidylglycerophosphate (PGP). Sixth, phosphatidylglycerophosphatase and protein-tyrosine phosphatase dephosphorylates PGP to form phosphatidylglycerol (PG). Last, cardiolipin synthase catalyzes the synthesis of cardiolipin by transferring a phosphatidyl group from a second CDP-diacylglycerol to PG. It requires a divalent metal cation cofactor. Newly synthesized cardiolipins undergo remodeling, a process carried out by the enzyme tafazzin. A mutated tafazzin gene disrupts this post-synthetic remodeling and causes Barth syndrome (BTHS), an X-linked human disease (PMID: 16973164). BTHS patients seem to lack acyl specificity and consequently, many potential cardiolipin species can exist (PMID: 16226238).

## Proteins
Phosphatidate cytidylyltransferase 2 (CDS2, O95674); Cardiolipin synthase (CRLS1, Q9UJA2); CDP-diacylglycerol--glycerol-3-phosphate 3-phosphatidyltransferase, mitochondrial (PGS1, Q32NB8); Glycerol-3-phosphate acyltransferase 1, mitochondrial (GPAM, Q9HCL2); Glycerol-3-phosphate dehydrogenase [NAD(+)], cytoplasmic (GPD1, P21695); Phosphatidylglycerophosphatase and protein-tyrosine phosphatase 1 (PTPMT1, Q8WUK0); 1-acyl-sn-glycerol-3-phosphate acyltransferase epsilon (AGPAT5, Q9NUQ2)

## Metabolites
CDP-DG(i-13:0/i-19:0); CDP-DG(i-15:0/a-15:0); CL(i-13:0/i-19:0/i-15:0/a-15:0); Coenzyme A; Cytidine monophosphate; Cytidine triphosphate; Dihydroxyacetone phosphate; Glycerol 3-phosphate; Hydrogen Ion; Isononadecanoyl-CoA; Isotridecanoyl-CoA; LPA(i-13:0/0:0); NAD; NADH; PA(i-13:0/i-19:0); PG(i-13:0/i-19:0); PGP(i-13:0/i-19:0); Phosphate; Pyrophosphate; Water

## Reactions
1. NADH + Dihydroxyacetone phosphate + Hydrogen Ion => NAD + Glycerol 3-phosphate; catalysed by Glycerol-3-phosphate dehydrogenase [NAD(+)], cytoplasmic (GPD1)
2. Isotridecanoyl-CoA + Glycerol 3-phosphate => Coenzyme A + LPA(i-13:0/0:0); catalysed by Glycerol-3-phosphate acyltransferase 1, mitochondrial (GPAM)
3. LPA(i-13:0/0:0) + Isononadecanoyl-CoA => Coenzyme A + PA(i-13:0/i-19:0); catalysed by 1-acyl-sn-glycerol-3-phosphate acyltransferase epsilon (AGPAT5)
4. Cytidine triphosphate + PA(i-13:0/i-19:0) => CDP-DG(i-13:0/i-19:0) + Pyrophosphate; catalysed by Phosphatidate cytidylyltransferase 2 (CDS2); EC 2.7.7.41
5. CDP-DG(i-13:0/i-19:0) + Glycerol 3-phosphate => PGP(i-13:0/i-19:0) + Cytidine monophosphate; catalysed by CDP-diacylglycerol--glycerol-3-phosphate 3-phosphatidyltransferase, mitochondrial (PGS1); EC 2.7.8.5
6. PGP(i-13:0/i-19:0) + Water => PG(i-13:0/i-19:0) + Phosphate; catalysed by Phosphatidylglycerophosphatase and protein-tyrosine phosphatase 1 (PTPMT1)
7. CDP-DG(i-15:0/a-15:0) + PG(i-13:0/i-19:0) => Cytidine monophosphate + CL(i-13:0/i-19:0/i-15:0/a-15:0); catalysed by Cardiolipin synthase (CRLS1)

## Linked pathways
Glycolysis via Dihydroxyacetone phosphate

## References
PMID 16678169, PMID 21173190, PMID 22409430, PMID 18238778, PMID 16460752, PMID 24549054, PMID 7772607, PMID 14702039, PMID 17974005